One subsystem of 208479.0 (lanl/friendlyNets), a genome-scale metabolic model of Enterocloster bolteae: 17 reactions and 17 genes.
The model file names no subsystems; reactions are grouped by the subsystem or pathway that their identifiers have in BiGG, VMH, KEGG or MetaCyc, so a group may be only a fragment of its pathway.

reaction | equation | compartment | EC | gene rule | PMID
NAD+ phosphohydrolase | H2O + NAD -> AMP + 2 H+ + Nicotinamide ribonucleotide | cytosol | 3.6.1.22, 3.6.1.9 | UOX67519.1 | -
Nicotinamide ribonucleotide phosphohydrolase | H2O + Nicotinamide ribonucleotide -> N-Ribosylnicotinamide + Phosphate | cytosol | 3.1.3.5 | UOX69424.1 | -
N-Ribosylnicotinamide:orthophosphate ribosyltransferase | Phosphate + N-Ribosylnicotinamide <-> H+ + Nicotinamide + Ribose 1-phosphate | cytosol | 2.4.2.1 | UOX69651.1 or UOX71272.1 or UOX71880.1 or UOX69814.1 | -
Nicotinamide amidohydrolase | Nicotinamide + H2O -> Niacin + NH3 | cytosol | 3.5.1.19, 3.5.1.4 | UOX71579.1 | -
nicotinic acid mononucleotide pyrophosphorylase | H2O + ATP + PRPP + Niacin -> ADP + Phosphate + PPi + H+ + Nicotinate ribonucleotide | cytosol | 2.4.2.11, 6.3.4.21 | UOX71503.1 | -
Nicotinate D-ribonucleotide phosphohydrolase | Nicotinate ribonucleotide + H2O -> Nicotinate D-ribonucleoside + Phosphate | cytosol | 3.1.3.5 | UOX69424.1 or UOX69670.1 | -
Nicotinate D-ribonucleoside:orthophosphate ribosyltransferase | Phosphate + Nicotinate D-ribonucleoside <-> H+ + Niacin + Ribose 1-phosphate | cytosol | 2.4.2.1 | UOX69651.1 or UOX71272.1 or UOX71880.1 or UOX69814.1 | -
Nicotinate D-ribonucleotide:diphosphate phosphoribosyltransferase | PPi + Nicotinate ribonucleotide <-> PRPP + Niacin | cytosol | 2.4.2.11 | UOX71503.1 | -
Nicotinate-nucleotide:pyrophosphate phosphoribosyltransferase (carboxylating) | H+ + PRPP + Quinolinate -> CO2 + PPi + Nicotinate ribonucleotide | cytosol | 2.4.2.19 | UOX72161.1 | -
Nicotinamide-D-ribonucleotide amidohydrolase | H2O + Nicotinamide ribonucleotide <-> NH3 + Nicotinate ribonucleotide | cytosol | 3.5.1.42 | UOX72234.1 | -
ATP:nicotinamide-nucleotide adenylyltransferase | ATP + Nicotinate ribonucleotide <-> Deamido-NAD + PPi | cytosol | 2.7.7.1, 2.7.7.18 | UOX72133.1 | -
deamido-NAD+:ammonia ligase (AMP-forming) | ATP + NH3 + Deamido-NAD -> NAD + PPi + AMP + 2 H+ | cytosol | 6.3.1.5, 6.3.5.1 | UOX71470.1 | -
ATP:N-ribosylnicotinamide 5'-phosphotransferase | ATP + N-Ribosylnicotinamide -> ADP + H+ + Nicotinamide ribonucleotide | cytosol | 2.7.1.22 | UOX72016.1 | -
ATP:nicotinamide-nucleotide adenylyltransferase | ATP + Nicotinamide ribonucleotide -> NAD + PPi | cytosol | 2.7.7.1, 2.7.7.18 | UOX72133.1 or UOX72016.1 | -
ATP:NAD+ 2'-phosphotransferase | ATP + NAD -> NADP + ADP + H+ | cytosol | 2.7.1.23 | UOX70848.1 | -
L-aspartate:oxygen oxidoreductase | O2 + L-Aspartate -> H2O2 + H+ + Iminoaspartate | cytosol | 1.4.3.16 | UOX72160.1 | -
glycerone phosphate:iminosuccinate alkyltransferase (cyclizing) | Glycerone-phosphate + Iminoaspartate -> Quinolinate + 2 H2O + Phosphate | cytosol | 2.5.1.72 | UOX72159.1 | -

Subsystem: Nicotinate and nicotinamide metabolism